Glycerophospholipid metabolism in Synechocystis sp. PCC 6803
Subsystem of Path2Models BMID000000142694, a genome-scale metabolic model of Synechocystis sp. PCC 6803. It holds 11 reactions and 15 genes.
The model assigns no subsystems; reactions are grouped by the KEGG pathway of their KEGG reaction, so a group may be only a fragment of its pathway. Arrows are two-way because the pipeline did not curate directions.

reaction | equation | compartment | EC | gene rule | PMID
MNXR1099_i: CDP-diacylglycerol:sn-glycerol-3-phosphate 3-phosphatidyltransferase | H(+) + CMP + 3-(3-sn-phosphatidyl)-sn-glycerol 1-phosphate <=> a CDP-diacylglycerol + sn-glycerol 3-phosphate(2-) | intracellular | 2.7.8.5 | MYO_119110 or MetaCyc_GJOT_1918_MONOMER | -
MNXR5890_i: CTP:phosphatidate cytidyltransferase | H(+) + diphosphate(3-) + a CDP-diacylglycerol <=> H(+) + a 1,2-diacylglycerol-3-phosphate + CTP(3-) | intracellular | 2.7.7.41 | MYO_110230 or MetaCyc_GJOT_1026_MONOMER | -
MNXR7806_i: acyl-CoA:1-acyl-sn-glycerol-3-phosphate 2-O-acyltransferase | a 1,2-diacylglycerol-3-phosphate + CoA <=> 1-acyl-sn-glycerol 3-phosphate + acyl-CoA | intracellular | 2.3.1.51 | MYO_120500 or MetaCyc_GJOT_958_MONOMER | -
MNXR6027_i: acyl-CoA:sn-glycerol-3-phosphate 1-O-acyltransferase | CoA + 1-acyl-sn-glycerol 3-phosphate <=> acyl-CoA + sn-glycerol 3-phosphate(2-) | intracellular | 2.3.1.15 | MYO_114360 or MYO_114540 or MetaCyc_GJOT_1458_MONOMER | -
MNXR2438_i: sn-Glycerol-3-phosphate:NAD+ 2-oxidoreductase | H(+) + NADH(2-) + glycerone phosphate <=> sn-glycerol 3-phosphate(2-) + NAD(+) | intracellular | 1.1.1.261, 1.1.1.8, 1.1.1.94 | MYO_14830 | -
MNXR2439_i: sn-Glycerol-3-phosphate:NADP+ 2-oxidoreductase | H(+) + NADPH + glycerone phosphate <=> NADP(+) + sn-glycerol 3-phosphate(2-) | intracellular | 1.1.1.261, 1.1.1.94 | MYO_14830 or MetaCyc_GJOT_483_MONOMER or MetaCyc_GJOT_1799_MONOMER | -
MNXR55514_i: sn-Glycerol-3-phosphate:(acceptor) 2-oxidoreductase | H(+) + sn-glycerol 3-phosphate(2-) + FAD <=> H(+) + FADH2 + glycerone phosphate | intracellular | 1.1.5.3, 1.1.99.5 | MYO_117940 | -
MNXR56093_i: Phosphatidylglycerophosphate phosphohydrolase | H2O + 3-(3-sn-phosphatidyl)-sn-glycerol 1-phosphate <=> sn-glycerol 3-phosphate(2-) + phosphate | intracellular | 3.1.3.27 | - | -
MNXR1417_i: ATP:1,2-diacylglycerol 3-phosphotransferase | H(+) + a 1,2-diacylglycerol-3-phosphate + ADP <=> ATP + 1,2-diacyl-sn-glycerol | intracellular | 2.7.1.107 | MYO_123390 or MetaCyc_GJOT_2355_MONOMER | -
MNXR4097_i: 1,2-diacyl-sn-glycerol 3-phosphate phosphohydrolase | 1,2-diacyl-sn-glycerol + phosphate <=> a 1,2-diacylglycerol-3-phosphate + H2O | intracellular | 3.1.3.4, 3.1.3.81 | MYO_123390 | -
MNXR61271_i: CTP:1,2-diacyl-sn-glycerol 3-phosphotransferase | H(+) + a 1,2-diacylglycerol-3-phosphate + CDP <=> 1,2-diacyl-sn-glycerol + CTP(3-) | intracellular | 2.7.1.174 | MYO_123390 | -

Genes: MYO_120500, MetaCyc_GJOT_958_MONOMER, MYO_114360, MYO_114540, MetaCyc_GJOT_1458_MONOMER, MYO_123390, MetaCyc_GJOT_2355_MONOMER, MYO_14830, MetaCyc_GJOT_483_MONOMER, MetaCyc_GJOT_1799_MONOMER, MYO_117940, MYO_110230, MetaCyc_GJOT_1026_MONOMER, MYO_119110, MetaCyc_GJOT_1918_MONOMER